One subsystem of AGORA2 Bacteroides sp 2 1 33B, a genome-scale metabolic model of Bacteroides sp 2 1 33B, version 2.01: 14 reactions and 12 genes.

1. ATP phosphoribosyltransferase, EC 2.4.2.17
   ATP + 5-Phospho-alpha-D-ribose 1-diphosphate -> Diphosphate + 1-(5-Phosphoribosyl)-ATP  (cytosol)
   Genes: 469589.3.568_1.peg

2. phosphoribosyl-ATP pyrophosphatase, EC 3.6.1.31
   H2O + 1-(5-Phosphoribosyl)-ATP -> H+ + Diphosphate + 1-(5-Phosphoribosyl)-AMP  (cytosol)
   Genes: 469589.3.2586_5_4.peg

3. phosphoribosyl-AMP cyclohydrolase, EC 3.5.4.19
   H2O + 1-(5-Phosphoribosyl)-AMP -> 1-(5-Phosphoribosyl)-5-[(5-phosphoribosylamino)methylideneamino]imidazole-4-carboxamide  (cytosol)
   Genes: 469589.3.2586_5_4.peg

4. 1-(5-phosphoribosyl)-5-[(5-phosphoribosylamino)methylideneamino)imidazole-4-carboxamide isomerase, EC 5.3.1.16
   1-(5-Phosphoribosyl)-5-[(5-phosphoribosylamino)methylideneamino]imidazole-4-carboxamide <-> 5-[(5-phospho-1-deoxyribulos-1-ylamino)methylideneamino]-1-(5-phosphoribosyl)imidazole-4-carboxamide  (cytosol)
   Genes: 469589.3.2584_6.peg

5. Imidazole-glycerol-3-phosphate synthase, EC 2.4.2.-
   L-glutamine + 5-[(5-phospho-1-deoxyribulos-1-ylamino)methylideneamino]-1-(5-phosphoribosyl)imidazole-4-carboxamide -> 5-Amino-1-(5-Phospho-D-ribosyl)imidazole-4-carboxamide + D-erythro-1-(Imidazol-4-yl)glycerol 3-phosphate + L-glutamate + H+  (cytosol)
   Genes: 469589.3.2583_7.peg

6. imidazoleglycerol-phosphate dehydratase, EC 4.2.1.19
   D-erythro-1-(Imidazol-4-yl)glycerol 3-phosphate -> H2O + 3-(Imidazol-4-yl)-2-oxopropyl phosphate  (cytosol)
   Genes: 469589.3.565_11_8.peg

7. Histidinol-phosphate aminotransferase (EC 2.6.1.9)
   2-Oxoglutarate + L-Histidinol phosphate <-> L-glutamate + 3-(Imidazol-4-yl)-2-oxopropyl phosphate  (cytosol)
   Genes: 469589.3.566_9.peg

8. histidinol-phosphatase, EC 3.1.3.15
   H2O + L-Histidinol phosphate -> L-Histidinol + phosphate  (cytosol)
   Genes: 469589.3.317_11.peg or 469589.3.565_11_8.peg

9. histidinol dehydrogenase, EC 1.1.1.23
   H2O + L-Histidinol + 2 NAD+ -> 3 H+ + L-histidine + 2 NADH  (cytosol)
   Genes: 469589.3.567_15.peg

10. Histidase, EC 4.3.1.3
   L-histidine -> Ammonium + Urocanate  (cytosol)
   Genes: 469589.3.peg.1776

11. Urocanase, EC 4.2.1.49
   H2O + Urocanate -> 4-Imidazolone-5-propanoate  (cytosol)
   Genes: 469589.3.peg.1780

12. Imidazolonepropionase, EC 3.5.2.7
   4-Imidazolone-5-propanoate + H2O -> N-Formimidoyl-L-glutamate + H+  (cytosol)
   Genes: 469589.3.peg.1778

13. L-histidinol:NAD+ oxidoreductase
   L-Histidinol + NAD+ <-> H+ + L-Histidinal + NADH  (cytosol)
   Genes: 469589.3.peg.567

14. L-histidinal:NAD+ oxidoreductase
   H2O + L-Histidinal + NAD+ -> 2 H+ + L-histidine + NADH  (cytosol)
   Genes: 469589.3.peg.567

Genes: 469589.3.568_1.peg, 469589.3.peg.1776, 469589.3.567_15.peg, 469589.3.peg.567, 469589.3.317_11.peg, 469589.3.565_11_8.peg, 469589.3.566_9.peg, 469589.3.2583_7.peg, 469589.3.peg.1778, 469589.3.2586_5_4.peg, 469589.3.2584_6.peg, 469589.3.peg.1780

Subsystem: Histidine metabolism